Pathway: Biosynthesis of secondary metabolites - Shouchella clausii (part 1 of 3)
KEGG pathway bcl01110
Organism: Shouchella clausii (Prokaryotes > Bacteria > Bacilli > Shouchella)
The steps and any description are KEGG's general ones. This genome's genes are matched to them by orthology.
Class: Pathway map

## Valine/isoleucine biosynthesis, pyruvate => valine / 2-oxobutanoate => isoleucine (module M00019, complete in this genome)
(1) Pyruvate <=> (S)-2-Acetolactate. (S)-2-Acetolactate + CO2 <=> 2 Pyruvate (R00226, EC 2.2.1.6). Catalysed by acetolactate synthase I/II/III large subunit: ABC2009, ilvB (ABC2645); acetolactate synthase I/III small subunit: ilvN (ABC2644).
(2) (S)-2-Acetolactate <=> 3-Hydroxy-3-methyl-2-oxobutanoic acid (R05071, EC 1.1.1.86). Catalysed by ketol-acid reductoisomerase: ilvC (ABC2643).
(3) 3-Hydroxy-3-methyl-2-oxobutanoic acid <=> (R)-2,3-Dihydroxy-3-methylbutanoate. (R)-2,3-Dihydroxy-3-methylbutanoate + NADP+ <=> 3-Hydroxy-3-methyl-2-oxobutanoic acid + NADPH + H+ (R04440, EC 1.1.1.86). Catalysed by ketol-acid reductoisomerase: ilvC.
- Alternative to steps 2-3: (S)-2-Acetolactate => (R)-2,3-Dihydroxy-3-methylbutanoate. (R)-2,3-Dihydroxy-3-methylbutanoate + NADP+ <=> (S)-2-Acetolactate + NADPH + H+ (R04439, EC 1.1.1.86). Catalysed by ketol-acid reductoisomerase: ilvC.
(4) (R)-2,3-Dihydroxy-3-methylbutanoate <=> 3-Methyl-2-oxobutanoic acid. (R)-2,3-Dihydroxy-3-methylbutanoate <=> 3-Methyl-2-oxobutanoic acid + H2O (R04441, EC 4.2.1.9). Catalysed by dihydroxy-acid dehydratase: ilvD (ABC2646).
(5) 3-Methyl-2-oxobutanoic acid <=> L-Valine. L-Valine + 2-Oxoglutarate <=> 3-Methyl-2-oxobutanoic acid + L-Glutamate (R01214, EC 2.6.1.42). Catalysed by branched-chain amino acid aminotransferase: ABC1931.
(6) New starting compound: 2-Oxobutanoate <=> (S)-2-Aceto-2-hydroxybutanoate. Pyruvate + 2-Oxobutanoate <=> (S)-2-Aceto-2-hydroxybutanoate + CO2 (R08648, EC 2.2.1.6). Catalysed by acetolactate synthase I/II/III large subunit: ABC2009, ilvB; acetolactate synthase I/III small subunit: ilvN.
(7) (S)-2-Aceto-2-hydroxybutanoate <=> (R)-3-Hydroxy-3-methyl-2-oxopentanoate (R05069, EC 1.1.1.86). Catalysed by ketol-acid reductoisomerase: ilvC.
(8) (R)-3-Hydroxy-3-methyl-2-oxopentanoate <=> (R)-2,3-Dihydroxy-3-methylpentanoate. (R)-2,3-Dihydroxy-3-methylpentanoate + NADP+ <=> (R)-3-Hydroxy-3-methyl-2-oxopentanoate + NADPH + H+ (R05068, EC 1.1.1.86). Catalysed by ketol-acid reductoisomerase: ilvC.
(9) (R)-2,3-Dihydroxy-3-methylpentanoate <=> (S)-3-Methyl-2-oxopentanoic acid. (R)-2,3-Dihydroxy-3-methylpentanoate <=> (S)-3-Methyl-2-oxopentanoic acid + H2O (R05070, EC 4.2.1.9). Catalysed by dihydroxy-acid dehydratase: ilvD.
(10) (S)-3-Methyl-2-oxopentanoic acid <=> L-Isoleucine. L-Isoleucine + 2-Oxoglutarate <=> (S)-3-Methyl-2-oxopentanoic acid + L-Glutamate (R02199, EC 2.6.1.42). Catalysed by branched-chain amino acid aminotransferase: ABC1931.

## Histidine biosynthesis, PRPP => histidine (module M00026, complete in this genome)
(1) 5-Phospho-alpha-D-ribose 1-diphosphate <=> 1-(5-Phospho-D-ribosyl)-ATP. 1-(5-Phospho-D-ribosyl)-ATP + Diphosphate <=> ATP + 5-Phospho-alpha-D-ribose 1-diphosphate (R01071, EC 2.4.2.17). Catalysed by ATP phosphoribosyltransferase: hisG (ABC3049); ATP phosphoribosyltransferase regulatory subunit: hisZ (ABC3050).
(2) 1-(5-Phospho-D-ribosyl)-ATP <=> Phosphoribosyl-AMP. 1-(5-Phospho-D-ribosyl)-ATP + H2O <=> Phosphoribosyl-AMP + Diphosphate (R04035, EC 3.6.1.31). Catalysed by phosphoribosyl-AMP cyclohydrolase / phosphoribosyl-ATP pyrophosphohydrolase: hisI (ABC3043).
(3) Phosphoribosyl-AMP <=> 5-(5-Phospho-D-ribosylaminoformimino)-1-(5-phosphoribosyl)-imidazole-4-carboxamide. Phosphoribosyl-AMP + H2O <=> 5-(5-Phospho-D-ribosylaminoformimino)-1-(5-phosphoribosyl)-imidazole-4-carboxamide (R04037, EC 3.5.4.19). Catalysed by phosphoribosyl-AMP cyclohydrolase / phosphoribosyl-ATP pyrophosphohydrolase: hisI.
(4) 5-(5-Phospho-D-ribosylaminoformimino)-1-(5-phosphoribosyl)-imidazole-4-carboxamide <=> N-(5'-Phospho-D-1'-ribulosylformimino)-5-amino-1-(5''-phospho-D-ribosyl)-4-imidazolecarboxamide (R04640, EC 5.3.1.16). Catalysed by phosphoribosylformimino-5-aminoimidazole carboxamide ribotide isomerase: hisA (ABC3045).
(5) N-(5'-Phospho-D-1'-ribulosylformimino)-5-amino-1-(5''-phospho-D-ribosyl)-4-imidazolecarboxamide <=> D-erythro-1-(Imidazol-4-yl)glycerol 3-phosphate. N-(5'-Phospho-D-1'-ribulosylformimino)-5-amino-1-(5''-phospho-D-ribosyl)-4-imidazolecarboxamide + L-Glutamine <=> D-erythro-1-(Imidazol-4-yl)glycerol 3-phosphate + 1-(5'-Phosphoribosyl)-5-amino-4-imidazolecarboxamide + L-Glutamate (R04558, EC 4.3.2.10). Catalysed by imidazole glycerol-phosphate synthase subunit HisF: hisF (ABC3044); imidazole glycerol-phosphate synthase subunit HisH: hisH (ABC3046).
(6) D-erythro-1-(Imidazol-4-yl)glycerol 3-phosphate <=> 3-(Imidazol-4-yl)-2-oxopropyl phosphate. D-erythro-1-(Imidazol-4-yl)glycerol 3-phosphate <=> 3-(Imidazol-4-yl)-2-oxopropyl phosphate + H2O (R03457, EC 4.2.1.19). Catalysed by imidazoleglycerol-phosphate dehydratase: hisB (ABC3047).
(7) 3-(Imidazol-4-yl)-2-oxopropyl phosphate <=> L-Histidinol phosphate. L-Histidinol phosphate + 2-Oxoglutarate <=> 3-(Imidazol-4-yl)-2-oxopropyl phosphate + L-Glutamate (R03243, EC 2.6.1.9). Catalysed by histidinol-phosphate aminotransferase: hisC (ABC1901).
(8) L-Histidinol phosphate <=> L-Histidinol. L-Histidinol phosphate + H2O <=> L-Histidinol + Orthophosphate (R03013, EC 3.1.3.15). Catalysed by histidinol-phosphatase (PHP family): ABC0751, hisJ (ABC2752).
(9) L-Histidinol <=> L-Histidinal. L-Histidinol + NAD+ <=> L-Histidinal + NADH + H+ (R03012, EC 1.1.1.23). Catalysed by histidinol dehydrogenase: hisD (ABC3048).
(10) L-Histidinal <=> L-Histidine. L-Histidinal + H2O + NAD+ <=> L-Histidine + NADH + H+ (R01163, EC 1.1.1.23). Catalysed by histidinol dehydrogenase: hisD.

## Riboflavin biosynthesis, plants and bacteria, GTP => riboflavin/FMN/FAD (module M00125, complete in this genome)
(1) GTP <=> 2,5-Diamino-6-(5-phospho-D-ribosylamino)pyrimidin-4(3H)-one. GTP + 4 H2O <=> Formate + 2,5-Diamino-6-(5-phospho-D-ribosylamino)pyrimidin-4(3H)-one + 2 Orthophosphate (R00425, EC 3.5.4.25). Catalysed by 3,4-dihydroxy 2-butanone 4-phosphate synthase / GTP cyclohydrolase II: ribA (ABC1812).
(2) 2,5-Diamino-6-(5-phospho-D-ribosylamino)pyrimidin-4(3H)-one <=> 5-Amino-6-(5'-phosphoribosylamino)uracil. 2,5-Diamino-6-(5-phospho-D-ribosylamino)pyrimidin-4(3H)-one + H2O <=> 5-Amino-6-(5'-phosphoribosylamino)uracil + Ammonia (R03459, EC 3.5.4.26). Catalysed by diaminohydroxyphosphoribosylaminopyrimidine deaminase / 5-amino-6-(5-phosphoribosylamino)uracil reductase: ribG (ABC3987).
(3) 5-Amino-6-(5'-phosphoribosylamino)uracil <=> 5-Amino-6-(5'-phospho-D-ribitylamino)uracil. 5-Amino-6-(5'-phospho-D-ribitylamino)uracil + NADP+ <=> 5-Amino-6-(5'-phosphoribosylamino)uracil + NADPH + H+ (R03458, EC 1.1.1.193). Catalysed by diaminohydroxyphosphoribosylaminopyrimidine deaminase / 5-amino-6-(5-phosphoribosylamino)uracil reductase: ribG.
(4) 5-Amino-6-(5'-phospho-D-ribitylamino)uracil <=> 5-Amino-6-(1-D-ribitylamino)uracil. 5-Amino-6-(5'-phospho-D-ribitylamino)uracil + H2O <=> 5-Amino-6-(1-D-ribitylamino)uracil + Orthophosphate (R07280, EC 3.1.3.104). Catalysed by 5-amino-6-(5-phospho-D-ribitylamino)uracil phosphatase: ABC2088, ABC2560, ABC3962.
(5) New starting compound: D-Ribulose 5-phosphate <=> L-3,4-Dihydroxybutan-2-one 4-phosphate. D-Ribulose 5-phosphate <=> L-3,4-Dihydroxybutan-2-one 4-phosphate + Formate (R07281, EC 4.1.99.12). Catalysed by 3,4-dihydroxy 2-butanone 4-phosphate synthase / GTP cyclohydrolase II: ribA.
(6) 5-Amino-6-(1-D-ribitylamino)uracil + L-3,4-Dihydroxybutan-2-one 4-phosphate <=> 6,7-Dimethyl-8-(D-ribityl)lumazine. 5-Amino-6-(1-D-ribitylamino)uracil + L-3,4-Dihydroxybutan-2-one 4-phosphate <=> 6,7-Dimethyl-8-(D-ribityl)lumazine + 2 H2O + Orthophosphate (R04457, EC 2.5.1.78). Catalysed by 6,7-dimethyl-8-ribityllumazine synthase: ribH (ABC1813).
(7) 6,7-Dimethyl-8-(D-ribityl)lumazine <=> Riboflavin. 2 6,7-Dimethyl-8-(D-ribityl)lumazine <=> Riboflavin + 5-Amino-6-(1-D-ribitylamino)uracil (R00066, EC 2.5.1.9). Catalysed by riboflavin synthase: ribB (ABC1811).
(8) Riboflavin <=> FMN. ATP + Riboflavin <=> ADP + FMN (R00549, EC 2.7.1.26). Catalysed by riboflavin kinase / FMN adenylyltransferase: ribC (ABC2224).
(9) FMN <=> FAD. ATP + FMN <=> Diphosphate + FAD (R00161, EC 2.7.7.2). Catalysed by riboflavin kinase / FMN adenylyltransferase: ribC.

## Shikimate pathway, phosphoenolpyruvate + erythrose-4P => chorismate (module M00022, complete in this genome)
(1) Phosphoenolpyruvate + D-Erythrose 4-phosphate <=> 2-Dehydro-3-deoxy-D-arabino-heptonate 7-phosphate. Phosphoenolpyruvate + D-Erythrose 4-phosphate + H2O <=> 2-Dehydro-3-deoxy-D-arabino-heptonate 7-phosphate + Orthophosphate (R01826, EC 2.5.1.54). Catalysed by 3-deoxy-7-phosphoheptulonate synthase / chorismate mutase: aroA (ABC2765).
(2) 2-Dehydro-3-deoxy-D-arabino-heptonate 7-phosphate <=> 3-Dehydroquinate. 2-Dehydro-3-deoxy-D-arabino-heptonate 7-phosphate <=> 3-Dehydroquinate + Orthophosphate (R03083, EC 4.2.3.4). Catalysed by 3-dehydroquinate synthase: aroB (ABC1893).
(3) 3-Dehydroquinate <=> 3-Dehydroshikimate. 3-Dehydroquinate <=> 3-Dehydroshikimate + H2O (R03084, EC 4.2.1.10). Catalysed by 3-dehydroquinate dehydratase I: aroC (ABC0536).
(4) 3-Dehydroshikimate <=> Shikimate. Shikimate + NADP+ <=> 3-Dehydroshikimate + NADPH + H+ (R02413, EC 1.1.1.25). Catalysed by shikimate dehydrogenase: aroD (ABC1638).
(5) Shikimate <=> Shikimate 3-phosphate. ATP + Shikimate <=> ADP + Shikimate 3-phosphate (R02412, EC 2.7.1.71). Catalysed by shikimate kinase: aroK (ABC2481).
(6) Shikimate 3-phosphate <=> 5-O-(1-Carboxyvinyl)-3-phosphoshikimate. Phosphoenolpyruvate + Shikimate 3-phosphate <=> Orthophosphate + 5-O-(1-Carboxyvinyl)-3-phosphoshikimate (R03460, EC 2.5.1.19). Catalysed by 3-phosphoshikimate 1-carboxyvinyltransferase: ABC1221, aroE (ABC1903).
(7) 5-O-(1-Carboxyvinyl)-3-phosphoshikimate <=> Chorismate. 5-O-(1-Carboxyvinyl)-3-phosphoshikimate <=> Chorismate + Orthophosphate (R01714, EC 4.2.3.5). Catalysed by chorismate synthase: aroF (ABC1892).

## Glyoxylate cycle (module M00012, complete in this genome)
(1) Acetyl-CoA + Oxaloacetate <=> Citrate. Citrate + CoA <=> Acetyl-CoA + H2O + Oxaloacetate (R00351, EC 2.3.3.1, 2.3.3.5). Catalysed by citrate synthase: mmgD (ABC1805), citZ (ABC2715), citA (ABC4043).
(2) Citrate <=> cis-Aconitate. Citrate <=> cis-Aconitate + H2O (R01325, EC 4.2.1.3). Catalysed by aconitate hydratase: citB (ABC2157).
(3) cis-Aconitate <=> Isocitrate. Isocitrate <=> cis-Aconitate + H2O (R01900, EC 4.2.1.3). Catalysed by aconitate hydratase: citB.
(4) Isocitrate <=> Glyoxylate. Isocitrate <=> Succinate + Glyoxylate (R00479, EC 4.1.3.1). Catalysed by isocitrate/methylisocitrate lyase: ABC2973.
(5) Acetyl-CoA + Glyoxylate <=> (S)-Malate. (S)-Malate + CoA <=> Acetyl-CoA + H2O + Glyoxylate (R00472, EC 2.3.3.9). Catalysed by malate synthase: ABC2174.
(6) (S)-Malate <=> Oxaloacetate. (S)-Malate + NAD+ <=> Oxaloacetate + NADH + H+ (R00342, EC 1.1.1.37). Catalysed by malate dehydrogenase: mdh (ABC2713).

## Threonine biosynthesis, aspartate => homoserine => threonine (module M00018, complete in this genome)
(1) L-Aspartate <=> 4-Phospho-L-aspartate. ATP + L-Aspartate <=> ADP + 4-Phospho-L-aspartate (R00480, EC 2.7.2.4). Catalysed by aspartate kinase: ABC1763, dapG (ABC2215).
(2) 4-Phospho-L-aspartate <=> L-Aspartate 4-semialdehyde. L-Aspartate 4-semialdehyde + Orthophosphate + NADP+ <=> 4-Phospho-L-aspartate + NADPH + H+ (R02291, EC 1.2.1.11). Catalysed by aspartate-semialdehyde dehydrogenase: asd (ABC2216).
(3) L-Aspartate 4-semialdehyde <=> L-Homoserine. L-Homoserine + NAD+ <=> L-Aspartate 4-semialdehyde + NADH + H+ (R01773, EC 1.1.1.3). Catalysed by homoserine dehydrogenase: ABC0023, ABC1578, hom (ABC2942). Alternatively: L-Homoserine + NADP+ <=> L-Aspartate 4-semialdehyde + NADPH + H+ (R01775, EC 1.1.1.3). Catalysed by homoserine dehydrogenase: ABC0023, ABC1578, hom.
(4) L-Homoserine <=> O-Phospho-L-homoserine. ATP + L-Homoserine <=> ADP + O-Phospho-L-homoserine (R01771, EC 2.7.1.39). Catalysed by homoserine kinase: thrB (ABC2940).
(5) O-Phospho-L-homoserine <=> L-Threonine. O-Phospho-L-homoserine + H2O <=> L-Threonine + Orthophosphate (R01466, EC 4.2.3.1). Catalysed by threonine synthase: thrC (ABC2941), ABC3183.

## Petrobactin biosynthesis, spermidine => petrobactin (module M01060, complete in this genome)
(1) 3-Dehydroshikimate <=> 3,4-Dihydroxybenzoate. 3-Dehydroshikimate <=> 3,4-Dihydroxybenzoate + H2O (R01627, EC 4.2.1.118). Catalysed by 3-dehydroshikimate dehydratase: ABC1952.
(2) 3,4-Dihydroxybenzoate => (3,4-Dihydroxybenzoyl)adenylate. ATP + 3,4-Dihydroxybenzoate <=> Diphosphate + (3,4-Dihydroxybenzoyl)adenylate (R12576, EC 6.2.1.62). Catalysed by 3,4-dihydroxybenzoate---[aryl-carrier protein] ligase: ABC1949.
(3) (3,4-Dihydroxybenzoyl)adenylate => 3,4-Dihydroxybenzoyl-[aryl-carrier protein]. (3,4-Dihydroxybenzoyl)adenylate + Aryl-carrier protein <=> AMP + 3,4-Dihydroxybenzoyl-[aryl-carrier protein] (R12577, EC 6.2.1.62). Catalysed by 3,4-dihydroxybenzoate---[aryl-carrier protein] ligase: ABC1949.
(4) New starting compound: Spermidine + Citrate => N-Citryl-spermidine. Spermidine + Citrate + ATP <=> N-Citryl-spermidine + AMP + Diphosphate (R12596, EC 6.3.2.-). Catalysed by spermidine-citrate ligase: ABC1947.
(5) N-Citryl-spermidine => N8,N'8-Citryl-bis(spermidine). N-Citryl-spermidine + Spermidine + ATP <=> N8,N'8-Citryl-bis(spermidine) + AMP + Diphosphate (R12598, EC 6.3.2.-). Catalysed by 3,4-dihydroxybenzoyl-citryl-spermidine/N-citryl-spermidine--spermidine ligase: ABC1948.
(6) N8,N'8-Citryl-bis(spermidine) => N1-(3,4-Dihydroxybenzoyl)-N8,N'8-citryl-bis(spermidine). N8,N'8-Citryl-bis(spermidine) + 3,4-Dihydroxybenzoyl-[aryl-carrier protein] <=> N1-(3,4-Dihydroxybenzoyl)-N8,N'8-citryl-bis(spermidine) + Aryl-carrier protein (R12600). Catalysed by petrobactin synthase: ABC1951.
(7) From the product of step 4: N-Citryl-spermidine + 3,4-Dihydroxybenzoyl-[aryl-carrier protein] => N1-(3,4-Dihydroxybenzoyl)-N8-citryl spermidine. N-Citryl-spermidine + 3,4-Dihydroxybenzoyl-[aryl-carrier protein] <=> N1-(3,4-Dihydroxybenzoyl)-N8-citryl spermidine + Aryl-carrier protein (R12597). Catalysed by petrobactin synthase: ABC1951.
(8) N1-(3,4-Dihydroxybenzoyl)-N8-citryl spermidine => N1-(3,4-Dihydroxybenzoyl)-N8,N'8-citryl-bis(spermidine). N1-(3,4-Dihydroxybenzoyl)-N8-citryl spermidine + Spermidine + ATP <=> N1-(3,4-Dihydroxybenzoyl)-N8,N'8-citryl-bis(spermidine) + AMP + Diphosphate (R12599, EC 6.3.2.-). Catalysed by 3,4-dihydroxybenzoyl-citryl-spermidine/N-citryl-spermidine--spermidine ligase: ABC1948.
(9) N1-(3,4-Dihydroxybenzoyl)-N8,N'8-citryl-bis(spermidine) => Petrobactin. N1-(3,4-Dihydroxybenzoyl)-N8,N'8-citryl-bis(spermidine) + 3,4-Dihydroxybenzoyl-[aryl-carrier protein] <=> Petrobactin + Aryl-carrier protein (R12601). Catalysed by petrobactin synthase: ABC1951.

## Pantothenate biosynthesis, valine/L-aspartate => pantothenate (module M00119, complete in this genome)
(1) L-Valine <=> 3-Methyl-2-oxobutanoic acid. Reaction R01214 (ABC1931), as in step 5 of module M00019.
(2) 3-Methyl-2-oxobutanoic acid <=> 2-Dehydropantoate. 5,10-Methylenetetrahydrofolate + 3-Methyl-2-oxobutanoic acid + H2O <=> Tetrahydrofolate + 2-Dehydropantoate (R01226, EC 2.1.2.11). Catalysed by 3-methyl-2-oxobutanoate hydroxymethyltransferase: panB (ABC2067).
(3) 2-Dehydropantoate <=> (R)-Pantoate. (R)-Pantoate + NADP+ <=> 2-Dehydropantoate + NADPH + H+ (R02472, EC 1.1.1.169). Catalysed by 2-dehydropantoate 2-reductase: ABC2368.
(4) New starting compound: L-Aspartate <=> beta-Alanine. L-Aspartate <=> beta-Alanine + CO2 (R00489, EC 4.1.1.11). Catalysed by aspartate 1-decarboxylase: panD (ABC2065).
(5) (R)-Pantoate + beta-Alanine <=> Pantothenate. ATP + (R)-Pantoate + beta-Alanine <=> AMP + Diphosphate + Pantothenate (R02473, EC 6.3.2.1). Catalysed by pantoate--beta-alanine ligase: panC (ABC2066).

## Leucine biosynthesis, 2-oxoisovalerate => 2-oxoisocaproate (module M00432, complete in this genome)
(1) 3-Methyl-2-oxobutanoic acid + Acetyl-CoA <=> alpha-Isopropylmalate. alpha-Isopropylmalate + CoA <=> Acetyl-CoA + 3-Methyl-2-oxobutanoic acid + H2O (R01213, EC 2.3.3.13). Catalysed by 2-isopropylmalate synthase: leuA (ABC2642).
(2) alpha-Isopropylmalate <=> (2R,3S)-3-Isopropylmalate. alpha-Isopropylmalate <=> 2-Isopropylmaleate + H2O (R03968, EC 4.2.1.33). Catalysed by 3-isopropylmalate/(R)-2-methylmalate dehydratase large subunit: leuC (ABC2640); 3-isopropylmalate/(R)-2-methylmalate dehydratase small subunit: leuD (ABC2639). Then: (2R,3S)-3-Isopropylmalate <=> 2-Isopropylmaleate + H2O (R04001, EC 4.2.1.33). Catalysed by 3-isopropylmalate/(R)-2-methylmalate dehydratase large subunit: leuC; 3-isopropylmalate/(R)-2-methylmalate dehydratase small subunit: leuD.
(3) (2R,3S)-3-Isopropylmalate => 4-Methyl-2-oxopentanoate. (2R,3S)-3-Isopropylmalate + NAD+ <=> (2S)-2-Isopropyl-3-oxosuccinate + NADH + H+ (R04426, EC 1.1.1.85). Catalysed by 3-isopropylmalate dehydrogenase: ABC0628, leuB (ABC2641). Then: 4-Methyl-2-oxopentanoate + CO2 <=> (2S)-2-Isopropyl-3-oxosuccinate (R01652). Non-enzymatic.

## dTDP-L-Rha biosynthesis, Glc-1P => dTDP-L-Rha (module M00793, complete in this genome)
(1) D-Glucose 1-phosphate <=> dTDP-glucose. dTTP + D-Glucose 1-phosphate <=> Diphosphate + dTDP-glucose (R02328, EC 2.7.7.24). Catalysed by glucose-1-phosphate thymidylyltransferase: ABC3691.
(2) dTDP-glucose <=> dTDP-4-oxo-6-deoxy-D-glucose. dTDP-glucose <=> dTDP-4-oxo-6-deoxy-D-glucose + H2O (R06513, EC 4.2.1.46). Catalysed by dTDP-glucose 4,6-dehydratase: spsJ (ABC3689).
(3) dTDP-4-oxo-6-deoxy-D-glucose <=> dTDP-4-dehydro-beta-L-rhamnose (R06514, EC 5.1.3.13). Catalysed by dTDP-4-dehydrorhamnose 3,5-epimerase: spsL (ABC3690).
(4) dTDP-4-dehydro-beta-L-rhamnose <=> dTDP-L-rhamnose. dTDP-L-rhamnose + NADP+ <=> dTDP-4-dehydro-beta-L-rhamnose + NADPH + H+ (R02777, EC 1.1.1.133). Catalysed by dTDP-4-dehydrorhamnose reductase: spsK (ABC3688).

## Cysteine biosynthesis, serine => cysteine (module M00021, complete in this genome)
(1) L-Serine <=> O-Acetyl-L-serine. L-Serine + Acetyl-CoA <=> O-Acetyl-L-serine + CoA (R00586, EC 2.3.1.30). Catalysed by serine O-acetyltransferase: cysE (ABC0128).
(2) O-Acetyl-L-serine + Hydrogen sulfide <=> L-Cysteine. O-Acetyl-L-serine + Hydrogen sulfide <=> L-Cysteine + Acetate (R00897, EC 2.5.1.47). Catalysed by cysteine synthase: cysK (ABC0109), ABC2792.

## Heme biosynthesis, plants and bacteria, glutamate => heme (module M00121, partly present)
(1) L-Glutamate <=> L-Glutamyl-tRNA(Glu). tRNA(Glu) + L-Glutamate + ATP <=> L-Glutamyl-tRNA(Glu) + Diphosphate + AMP (R05578, EC 6.1.1.17). Catalysed by glutamyl-tRNA synthetase: ABC0263.
(2) L-Glutamyl-tRNA(Glu) <=> (S)-4-Amino-5-oxopentanoate. L-Glutamyl-tRNA(Glu) + NADPH + H+ <=> (S)-4-Amino-5-oxopentanoate + tRNA(Glu) + NADP+ (R04109, EC 1.2.1.70). Catalysed by glutamyl-tRNA reductase: hemA (ABC2632).
(3) (S)-4-Amino-5-oxopentanoate <=> 5-Aminolevulinate. 5-Aminolevulinate <=> (S)-4-Amino-5-oxopentanoate (R02272, EC 5.4.3.8). Catalysed by glutamate-1-semialdehyde 2,1-aminomutase: gsaB (ABC1318), hemL (ABC2627).
(4) 5-Aminolevulinate <=> Porphobilinogen. 2 5-Aminolevulinate <=> Porphobilinogen + 2 H2O (R00036, EC 4.2.1.24). Catalysed by porphobilinogen synthase: hemB (ABC2628).
(5) Porphobilinogen <=> Hydroxymethylbilane. 4 Porphobilinogen + H2O <=> Hydroxymethylbilane + 4 Ammonia (R00084, EC 2.5.1.61). Catalysed by hydroxymethylbilane synthase: hemC (ABC2630).
(6) Hydroxymethylbilane <=> Uroporphyrinogen III. Hydroxymethylbilane <=> Uroporphyrinogen III + H2O (R03165, EC 4.2.1.75). Catalysed by uroporphyrinogen-III synthase: hemD (ABC2629), ABC3411; uroporphyrinogen III methyltransferase / synthase: ABC0615.
(7) Uroporphyrinogen III <=> Coproporphyrinogen III. Uroporphyrinogen III <=> Coproporphyrinogen III + 4 CO2 (R03197, EC 4.1.1.37). Catalysed by uroporphyrinogen decarboxylase: hemE (ABC1538).
(8) Coproporphyrinogen III <=> Protoporphyrinogen IX. Reaction R03220 or R06895. No gene is listed for this step.
(9) Protoporphyrinogen IX <=> Protoporphyrin. Protoporphyrinogen IX + 3 Oxygen <=> Protoporphyrin + 3 Hydrogen peroxide (R03222, EC 1.3.3.4). Catalysed by protoporphyrinogen/coproporphyrinogen III oxidase: hemY (ABC1540).
(10) Protoporphyrin <=> Heme. Protoporphyrin + Fe2+ <=> Heme + 2 H+ (R00310, EC 4.98.1.1). Catalysed by protoporphyrin/coproporphyrin ferrochelatase: hemH (ABC1539).

## C5 isoprenoid biosynthesis, non-mevalonate pathway (module M00096, partly present)
(1) D-Glyceraldehyde 3-phosphate + Pyruvate <=> 1-Deoxy-D-xylulose 5-phosphate. Pyruvate + D-Glyceraldehyde 3-phosphate <=> 1-Deoxy-D-xylulose 5-phosphate + CO2 (R05636, EC 2.2.1.7). Catalysed by 1-deoxy-D-xylulose-5-phosphate synthase: dxs (ABC2462).
(2) 1-Deoxy-D-xylulose 5-phosphate <=> 2-C-Methyl-D-erythritol 4-phosphate. 2-C-Methyl-D-erythritol 4-phosphate + NADP+ <=> 1-Deoxy-D-xylulose 5-phosphate + NADPH + H+ (R05688, EC 1.1.1.267). Catalysed by 1-deoxy-D-xylulose-5-phosphate reductoisomerase: dxr (ABC2236).
(3) 2-C-Methyl-D-erythritol 4-phosphate <=> 4-(Cytidine 5'-diphospho)-2-C-methyl-D-erythritol. 2-C-Methyl-D-erythritol 4-phosphate + CTP <=> 4-(Cytidine 5'-diphospho)-2-C-methyl-D-erythritol + Diphosphate (R05633, EC 2.7.7.60). Catalysed by 2-C-methyl-D-erythritol 4-phosphate cytidylyltransferase: ispD (ABC0125).
(4) 4-(Cytidine 5'-diphospho)-2-C-methyl-D-erythritol <=> 2-Phospho-4-(cytidine 5'-diphospho)-2-C-methyl-D-erythritol. 4-(Cytidine 5'-diphospho)-2-C-methyl-D-erythritol + ATP <=> 2-Phospho-4-(cytidine 5'-diphospho)-2-C-methyl-D-erythritol + ADP (R05634, EC 2.7.1.148). Catalysed by 4-diphosphocytidyl-2-C-methyl-D-erythritol kinase: ispE (ABC0074).
(5) 2-Phospho-4-(cytidine 5'-diphospho)-2-C-methyl-D-erythritol <=> 2-C-Methyl-D-erythritol 2,4-cyclodiphosphate. 2-Phospho-4-(cytidine 5'-diphospho)-2-C-methyl-D-erythritol <=> 2-C-Methyl-D-erythritol 2,4-cyclodiphosphate + CMP (R05637, EC 4.6.1.12). Catalysed by 2-C-methyl-D-erythritol 2,4-cyclodiphosphate synthase: ispF (ABC0126).
(6) 2-C-Methyl-D-erythritol 2,4-cyclodiphosphate <=> 1-Hydroxy-2-methyl-2-butenyl 4-diphosphate. 2-C-Methyl-D-erythritol 2,4-cyclodiphosphate + 2 Reduced ferredoxin <=> 1-Hydroxy-2-methyl-2-butenyl 4-diphosphate + H2O + 2 Oxidized ferredoxin (R08689, EC 1.17.7.1). Catalysed by (E)-4-hydroxy-3-methylbut-2-enyl-diphosphate synthase: ABC1708. Alternatively: 1-Hydroxy-2-methyl-2-butenyl 4-diphosphate + H2O + Oxidized flavodoxin <=> 2-C-Methyl-D-erythritol 2,4-cyclodiphosphate + Reduced flavodoxin (R10859, EC 1.17.7.3). Catalysed by (E)-4-hydroxy-3-methylbut-2-enyl-diphosphate synthase: ABC1708.
(7) 1-Hydroxy-2-methyl-2-butenyl 4-diphosphate <=> Isopentenyl diphosphate. 1-Hydroxy-2-methyl-2-butenyl 4-diphosphate + 2 Reduced ferredoxin + 2 H+ <=> Isopentenyl diphosphate + 2 Oxidized ferredoxin + H2O (R05884, EC 1.17.7.4). Catalysed by 4-hydroxy-3-methylbut-2-en-1-yl diphosphate reductase: ABC1694.
(8) Isopentenyl diphosphate <=> Dimethylallyl diphosphate. Reaction R01123. No gene is listed for this step.

## Lysine biosynthesis, DAP aminotransferase pathway, aspartate => lysine (module M00527, partly present)
(1) L-Aspartate <=> 4-Phospho-L-aspartate. Reaction R00480 (ABC1763, dapG), as in step 1 of module M00018.
(2) 4-Phospho-L-aspartate <=> L-Aspartate 4-semialdehyde. Reaction R02291 (asd), as in step 2 of module M00018.
(3) L-Aspartate 4-semialdehyde <=> (2S,4S)-4-Hydroxy-2,3,4,5-tetrahydrodipicolinate. L-Aspartate 4-semialdehyde + Pyruvate <=> (2S,4S)-4-Hydroxy-2,3,4,5-tetrahydrodipicolinate + H2O (R10147, EC 4.3.3.7). Catalysed by 4-hydroxy-tetrahydrodipicolinate synthase: ABC0222, ABC2030, dapA (ABC2214), ABC3015.
(4) (2S,4S)-4-Hydroxy-2,3,4,5-tetrahydrodipicolinate <=> 2,3,4,5-Tetrahydrodipicolinate. 2,3,4,5-Tetrahydrodipicolinate + NAD+ + H2O <=> (2S,4S)-4-Hydroxy-2,3,4,5-tetrahydrodipicolinate + NADH + H+ (R04198, EC 1.17.1.8). Catalysed by 4-hydroxy-tetrahydrodipicolinate reductase: dapB (ABC1916). Alternatively: 2,3,4,5-Tetrahydrodipicolinate + NADP+ + H2O <=> (2S,4S)-4-Hydroxy-2,3,4,5-tetrahydrodipicolinate + NADPH + H+ (R04199, EC 1.17.1.8). Catalysed by 4-hydroxy-tetrahydrodipicolinate reductase: dapB.
(5) 2,3,4,5-Tetrahydrodipicolinate <=> LL-2,6-Diaminoheptanedioate. Reaction R07613. No gene is listed for this step.
(6) LL-2,6-Diaminoheptanedioate <=> meso-2,6-Diaminoheptanedioate (R02735, EC 5.1.1.7). Catalysed by diaminopimelate epimerase: dapF (ABC2934).
(7) meso-2,6-Diaminoheptanedioate <=> L-Lysine. meso-2,6-Diaminoheptanedioate <=> L-Lysine + CO2 (R00451, EC 4.1.1.20). Catalysed by diaminopimelate decarboxylase: lysA (ABC1801).

## Siroheme biosynthesis, glutamyl-tRNA => siroheme (module M00846, partly present)
(1) L-Glutamyl-tRNA(Glu) <=> (S)-4-Amino-5-oxopentanoate. Reaction R04109 (hemA), as in step 2 of module M00121.
(2) (S)-4-Amino-5-oxopentanoate <=> 5-Aminolevulinate. Reaction R02272 (gsaB, hemL), as in step 3 of module M00121.
(3) 5-Aminolevulinate <=> Porphobilinogen. Reaction R00036 (hemB), as in step 4 of module M00121.
(4) Porphobilinogen <=> Hydroxymethylbilane. Reaction R00084 (hemC), as in step 5 of module M00121.
(5) Hydroxymethylbilane <=> Uroporphyrinogen III. Reaction R03165 (hemD, ABC3411, ABC0615), as in step 6 of module M00121.
(6) Uroporphyrinogen III <=> Precorrin 2. 2 S-Adenosyl-L-methionine + Uroporphyrinogen III <=> 2 S-Adenosyl-L-homocysteine + Precorrin 2 (R03194, EC 2.1.1.107). Catalysed by uroporphyrinogen III methyltransferase / synthase: ABC0615.
(7) Precorrin 2 <=> Sirohydrochlorin. Precorrin 2 + NAD+ <=> Sirohydrochlorin + NADH + H+ (R03947, EC 1.3.1.76). Catalysed by precorrin-2 dehydrogenase: ABC0617.
(8) Sirohydrochlorin <=> Siroheme. Reaction R02864. No gene is listed for this step.
